AGORA2 Staphylococcus aureus subsp aureus NBRC 100910, a genome-scale metabolic model of Staphylococcus aureus subsp aureus NBRC 100910: subsystems with one or two reactions

1. Salicylate hydroxylase (EC 1.14.13.1)
   1-Hydroxy-2-naphthoate + 2 H+ + NADH + O2 -> 1,2-Naphthalenediol + CO2 + H2O + NAD+  (cytosol)
   Genes: SAUA01S_RS09180
2. salicylate,NADH:oxygen oxidoreductase (1-hydroxylating, decarboxylating), EC 1.14.13.1
   H+ + NADH + O2 + Salicylic acid, o-Hydroxybenzoic acid -> Catechol + CO2 + H2O + NAD+  (cytosol)
   Genes: SAUA01S_RS09180
Subsystem: Polycyclic aromatic hydrocarbon degradation

1. 4-oxalocrotonate tautomerase, EC 5.3.2.6
   2-Hydroxymuconate <-> 4-Oxalocrotonate  (cytosol)
   Genes: SAUA01S_RS01735
Subsystem: Benzoate degradation

1. 4-Nitrophenyl phosphate phosphohydrolase, EC 3.1.3.1, 3.1.3.2, 3.1.3.41
   4-nitrophenyl phosphate(2-) + H2O -> H+ + phosphate + 4-Hydroxynitrobenzene, p-Nitrophenol  (cytosol)
   Genes: SAUA01S_RS10990
2. Acylamide aminohydrolase, EC 3.5.1.4
   Benzamide + H2O -> benzoate + Ammonium  (cytosol)
   Genes: SAUA01S_RS12165
Subsystem: Aminobenzoate degradation

1. D-arabino-3-Hexulose 6-phosphate formaldehyde-lyase, EC 4.1.2.43
   formaldehyde + D-ribulose 5-phosphate(2-) <-> D-arabino-6-Phospho-hex-3-ulose  (cytosol)
   Genes: SAUA01S_RS05880
2. 6-phospho-3-hexuloisomerase, EC 5.3.1.27
   D-arabino-6-Phospho-hex-3-ulose <-> D-Fructose 6-phosphate  (cytosol)
   Genes: SAUA01S_RS05875
Subsystem: Methane metabolism

1. L-arabinitol:NADP oxidoreductase, EC 1.1.1.21
   L-arabinitol + NADP+ <-> L-arabinose + H+ + NADPH  (cytosol)
   Genes: SAUA01S_RS11190 or SAUA01S_RS05145
2. UDPglucoseNAD+ oxidoreductase, EC 1.1.1.22
   H2O + 2 NAD+ + UDPglucose <-> 3 H+ + 2 NADH + UDP-D-glucuronate  (cytosol)
Subsystem: Pentose and glucuronate interconversions

1. glutamyl-tRNA reductase, EC 1.2.1.70
   L-Glutamyl-tRNA(Glu) + H+ + NADPH -> L-Glutamate 1-semialdehyde + NADP+ + tRNA (Glu)  (cytosol)
   Genes: SAUA01S_RS00145
2. Glutamyl-tRNA synthetase, EC 6.1.1.17
   ATP + L-glutamate + tRNA (Glu) -> AMP + L-Glutamyl-tRNA(Glu) + Diphosphate  (cytosol)
   Genes: SAUA01S_RS13020
Subsystem: tRNA Charging

1. Carboxylic Acid Dissociation, EC 4.2.1.1
   CO2 + H2O <-> H+ + Bicarbonate  (cytosol)
Subsystem: Miscellaneous

1. isochorismatase, EC 3.3.2.1
   H2O + Isochorismate -> 2,3-Dihydro-2,3-dihydroxybenzoate + Pyruvate  (cytosol)
   Genes: SAUA01S_RS08445
Subsystem: Biosynthesis of siderophore group nonribosomal peptides

1. nitric oxide dioxygenase, EC 1.14.12.17
   NADH + 2 Nitric oxide + 2 O2 -> H+ + NAD+ + 2 Nitrate  (cytosol)
   Genes: SAUA01S_RS07130
2. nitric oxide dioxygenase, EC 1.14.12.17
   NADPH + 2 Nitric oxide + 2 O2 -> H+ + NADP+ + 2 Nitrate  (cytosol)
   Genes: SAUA01S_RS07130
Subsystem: Nitrogen metabolism

1. Inorganic Diphosphatase, EC 3.6.1.1
   H2O + Diphosphate -> H+ + 2 phosphate  (cytosol)
   Genes: SAUA01S_RS11970
Subsystem: Oxidative phosphorylation

1. RE1944, EC 2.3.1.65
   ATP + Lipoate <-> lipoyl-AMP(1-) + Diphosphate  (cytosol)
   Genes: SAUA01S_RS06615 or SAUA01S_RS03575
Subsystem: Lipoate metabolism

1. sulfite reductase (NADPH2), EC 1.8.2.2
   3 H2O + Hydrogen sulfide + 3 NADP+ <-> 5 H+ + 3 NADPH + Sulfite  (cytosol)
   Genes: unknown gene and SAUA01S_RS10930
2. Thioredoxin reductase (EC 1.8.1.9)
   H+ + NADPH + Oxidized thioredoxin <-> NADP+ + Reduced thioredoxin  (cytosol)
   Genes: SAUA01S_RS09540 or SAUA01S_RS01105 or SAUA01S_RS04810
Subsystem: Sulfur metabolism

1. Peptide-methionine thioredoxin-disulfide S-oxidoreductase
   H2O + Peptide-L-methionine + Oxidized thioredoxin <-> Peptide-L-methionine (R)-S-oxide + Reduced thioredoxin  (cytosol)
   Genes: SAUA01S_RS01415
Subsystem: Others